2862_or_mb1_mdr_rdr_dp_mb2_lib_bz_fix (JorgeAEP/JorgeEspejel_MasterThesis): Phosphate and sulfur
Organism: an organism or community that the file does not name
7 reactions and 1 gene.
The model file names no subsystems; reactions are grouped by the subsystem or pathway that their identifiers have in BiGG, VMH, KEGG or MetaCyc, so a group may be only a fragment of its pathway.

1. FMN dependent monooxygenase  ethanesulfonate
   O2 + Ethanesulfonate + Flavin mononucleotide reduced -> Acetaldehyde + FMN + H+ + H2O + Sulfite  (cytosol)
   Genes: KJDHPH_02705

2. FMN dependent monooxygenase  butanesulfonate
   O2 + Butanesulfonate + Flavin mononucleotide reduced -> Butanal + FMN + H+ + H2O + Sulfite  (cytosol)
   Genes: KJDHPH_02705

3. FMN dependent monooxygenase  hexanesulfonate
   O2 + Flavin mononucleotide reduced + Hexanesulfonate -> FMN + H+ + H2O + Sulfite + Hexanal  (cytosol)
   Genes: KJDHPH_02705

4. FMN dependent monooxygenase  taurine
   O2 + Taurine + Flavin mononucleotide reduced -> FMN + H+ + H2O + Sulfite + Aminoacetaldehyde C2H5NO  (cytosol)
   Genes: KJDHPH_02705

5. FMN dependent monooxygenase  sulfoacetate
   O2 + Flavin mononucleotide reduced + Sulfoacetate -> FMN + Glyoxylate + H+ + H2O + Sulfite  (cytosol)
   Genes: KJDHPH_02705

6. FMN dependent monooxygenase  isethionate
   O2 + Flavin mononucleotide reduced + Isethionate -> FMN + Glycolaldehyde + H+ + H2O + Sulfite  (cytosol)
   Genes: KJDHPH_02705

7. FmnRD dependent monooxygenase  methanesulfonate
   Methanesulfonate + O2 + Flavin mononucleotide reduced -> Formaldehyde + FMN + H+ + H2O + Sulfite  (cytosol)
   Genes: KJDHPH_02705